# Cardiolipin Biosynthesis CL(a-15:0/16:0/20:0/a-25:0) (SMP0234973)

Organism: Homo sapiens
Category: Metabolite Pathway / Metabolic

## Summary
Cardiolipin (CL) is an important component of the inner mitochondrial membrane where it constitutes about 20% of the total lipid composition. It is essential for the optimal function of numerous enzymes that are involved in mitochondrial energy metabolism (Wikipedia). Cardiolipin biosynthesis occurs mainly in the mitochondria, but there also exists an alternative synthesis route for CDP-diacylglycerol that takes place in the endoplasmic reticulum. This second route may supplement this pathway. All membrane-localized enzymes are coloured dark green in the image. First, dihydroxyacetone phosphate (or glycerone phosphate) from glycolysis is used by the cytosolic enzyme glycerol-3-phosphate dehydrogenase [NAD(+)] to synthesize sn-glycerol 3-phosphate. Second, the mitochondrial outer membrane enzyme glycerol-3-phosphate acyltransferase esterifies an acyl-group to the sn-1 position of sn-glycerol 3-phosphate to form 1-acyl-sn-glycerol 3-phosphate (lysophosphatidic acid or LPA). Third, the enzyme 1-acyl-sn-glycerol-3-phosphate acyltransferase converts LPA into phosphatidic acid (PA or 1,2-diacyl-sn-glycerol 3-phosphate) by esterifying an acyl-group to the sn-2 position of the glycerol backbone. PA is then transferred to the inner mitochondrial membrane to continue cardiolipin synthesis. Fourth, magnesium-dependent phosphatidate cytidylyltransferase catalyzes the conversion of PA into CDP-diacylglycerol. Fifth, CDP-diacylglycerol--glycerol-3-phosphate 3-phosphatidyltransferase synthesizes phosphatidylglycerophosphate (PGP). Sixth, phosphatidylglycerophosphatase and protein-tyrosine phosphatase dephosphorylates PGP to form phosphatidylglycerol (PG). Last, cardiolipin synthase catalyzes the synthesis of cardiolipin by transferring a phosphatidyl group from a second CDP-diacylglycerol to PG. It requires a divalent metal cation cofactor.

## Reactions among these elements
1. Dihydroxyacetone phosphate + NADH => Glycerol 3-phosphate + NAD; catalysed by Glycerol-3-phosphate dehydrogenase [NAD(+)], cytoplasmic (GPD1)

## Proteins
Glycerol-3-phosphate dehydrogenase [NAD(+)], cytoplasmic (GPD1, P21695); 1-Acyl-sn-glycerol-3-phosphate acyltransferase epsilon (AGPAT5, Q9NUQ2); Phosphatidate cytidylyltransferase 2 (CDS2, O95674); CDP-diacylglycerol--glycerol-3-phosphate 3-phosphatidyltransferase, mitochondrial (PGS1, Q32NB8); Phosphatidylglycerophosphatase and protein-tyrosine phosphatase 1 (PTPMT1, Q8WUK0); Cardiolipin synthase (CRLS1, Q9UJA2); Glycerol-3-phosphate acyltransferase

## Genes in the diagram
GPAM

## Metabolites
Anteisopentadecanoyl-CoA; Coenzyme A; Cytidine monophosphate; Cytidine triphosphate; Dihydroxyacetone phosphate; Glycerol 3-phosphate; Hydrogen Ion; NAD; NADH; PG(16:0/16:0); Phosphate; Pyrophosphate; Water

## References
PMID 16678169, PMID 21173190, PMID 22409430, PMID 18238778, PMID 16460752, PMID 24549054, PMID 7772607, PMID 14702039, PMID 17974005